modelSCE_BGL (edkerk/pcSecYeastSpecies): Reactions with no subsystem (part 60 of 132)
Organism: Saccharomyces cerevisiae S288C
21256 reactions and 874 genes.

11543. YPR173C_Survaliancecplx formation of misfoled protein_Yos9p_Hrd3p_Hrd1p_Usa1p_Der1p (YPR173C_ERADL_sec_Cue1p_Ubc6p_Ubc7p_Yos9p_Hrd1p_Hrd3p_Der1p_Usa1p_complex)
   YPR173C_misf_G4 => YPR173C_misf_G5  (endoplasmic reticulum)

11544. YPR173C_cycle_accumulation
   YPR173C_misf => YPR173C_misf2  (endoplasmic reticulum)

11545. YPR173C cycle accumulation sec acc kar2p complex (YPR173C_cycle_accumulation_sec_acc_Kar2p_complex)
   110 H2O + 110 ATP + YPR173C_misf2 => 110 H+ + 110 phosphate + 110 ADP + YPR173C_misfolding_acc  (endoplasmic reticulum)

11546. YPR173C ERAD sec Dsk2p Rad23p Uba1p complex (YPR173C_ERAD7C_sec_Dsk2p_Rad23p_Uba1p_complex)
   YPR173C_misf_G6 => YPR173C_misfolding  (cytoplasm)

11547. YPR173C_degradation_misfolding_c
   YPR173C_misfolding => YPR173C_subunit  (cytoplasm)

11548. r_YPR173C_subunit_degradation
   568 H2O + 568 ATP + YPR173C_subunit => 568 H+ + 568 phosphate + 40 L-glutamate + 10 L-methionine + 36 L-alanine + 13 L-glutamine + 568 ADP + 30 L-aspartate + 34 L-glycine + 19 L-arginine + 18 L-asparagine + 32 L-serine + 2 L-cysteine + 3 L-histidine + 23 L-isoleucine + 18 L-proline + 29 L-threonine + 4 L-tryptophan + 12 L-tyrosine + 41 L-leucine + 39 L-lysine + 14 L-phenylalanine + 21 L-valine  (cytoplasm)

11549. YPR173C_s_COPII_normal_ERGL1A_sec_Sec12p_Sar1p_Sec23p_Sec24p_Erv29p_Bet1p_Bos1p_complex Pre budding complex forming for soluble proteins (YPR173C_COPII_normal_ERGL1A_sec_Sec12p_Sar1p_Sec23p_Sec24p_Erv29p_Bet1p_Bos1p_complex)
   H2O + GTP + YPR173C => H+ + phosphate + GDP + YPR173C_COP_coated  (endoplasmic reticulum)

11550. YPR173C Mature (YPR173C_Mature)
   YPR173C => YPR173C_mature  (Golgi)

11551. r_YAL007C_SP_degradation
   32 H2O + 32 ATP + YAL007C_sp => 32 H+ + 32 phosphate + L-methionine + 4 L-alanine + 32 ADP + L-asparagine + 3 L-serine + 4 L-isoleucine + L-proline + L-threonine + 4 L-leucine + L-lysine + 2 L-phenylalanine + 3 L-valine  (cytoplasm)

11552. r_YAR002C_A_SP_degradation
   28 H2O + 28 ATP + YAR002C_A_sp => 28 H+ + 28 phosphate + L-methionine + 3 L-alanine + 2 L-glutamine + 28 ADP + L-serine + 2 L-cysteine + L-proline + 2 L-threonine + 6 L-leucine + L-phenylalanine + 3 L-valine  (cytoplasm)

11553. r_YBR015C_SP_degradation
   27 H2O + 27 ATP + YBR015C_sp => 27 H+ + 27 phosphate + L-methionine + 27 ADP + L-arginine + L-serine + L-cysteine + 2 L-isoleucine + 2 L-threonine + 6 L-leucine + 3 L-lysine + 3 L-phenylalanine + L-valine  (cytoplasm)

11554. r_YBR171W_SP_degradation
   27 H2O + 27 ATP + YBR171W_sp => 27 H+ + 27 phosphate + 5 L-glutamate + L-methionine + 27 ADP + L-glycine + 3 L-asparagine + 2 L-serine + L-proline + 3 L-threonine + L-lysine + 4 L-phenylalanine  (cytoplasm)

11555. r_YBR201W_SP_degradation
   27 H2O + 27 ATP + YBR201W_sp => 27 H+ + 27 phosphate + L-methionine + L-alanine + 27 ADP + 2 L-aspartate + L-glycine + L-arginine + L-asparagine + 3 L-isoleucine + L-proline + 2 L-threonine + L-tryptophan + 5 L-leucine + 2 L-valine  (cytoplasm)

11556. r_YCR017C_SP_degradation
   27 H2O + 27 ATP + YCR017C_sp => 27 H+ + 27 phosphate + L-methionine + 3 L-alanine + 27 ADP + L-glycine + L-asparagine + L-serine + L-cysteine + L-histidine + 6 L-isoleucine + L-proline + L-threonine + L-leucine + L-lysine + 2 L-phenylalanine  (cytoplasm)

11557. r_YCR044C_SP_degradation
   27 H2O + 27 ATP + YCR044C_sp => 27 H+ + 27 phosphate + L-methionine + L-alanine + 27 ADP + L-glycine + L-arginine + L-serine + 2 L-cysteine + L-histidine + L-proline + 2 L-threonine + 4 L-leucine + L-phenylalanine + 5 L-valine  (cytoplasm)

11558. r_YCR067C_SP_degradation
   27 H2O + 27 ATP + YCR067C_sp => 27 H+ + 27 phosphate + L-methionine + 2 L-alanine + 27 ADP + L-aspartate + 3 L-glycine + 3 L-asparagine + 2 L-serine + 2 L-isoleucine + L-proline + 3 L-tyrosine + L-lysine + L-phenylalanine + L-valine  (cytoplasm)

11559. r_YDL092W_subunit_degradation
   189 H2O + 189 ATP + YDL092W_subunit => 189 H+ + 189 phosphate + 9 L-glutamate + 4 L-methionine + 7 L-alanine + 4 L-glutamine + 189 ADP + 7 L-aspartate + 8 L-glycine + 5 L-arginine + 8 L-asparagine + 17 L-serine + 2 L-cysteine + 4 L-histidine + 6 L-isoleucine + 5 L-proline + 9 L-threonine + L-tryptophan + 4 L-tyrosine + 9 L-leucine + 23 L-lysine + 6 L-phenylalanine + 9 L-valine  (cytoplasm)

11560. r_YDL232W_SP_degradation
   27 H2O + 27 ATP + YDL232W_sp => 27 H+ + 27 phosphate + L-glutamate + 3 L-methionine + L-alanine + L-glutamine + 27 ADP + L-aspartate + L-glycine + L-asparagine + 2 L-serine + 3 L-isoleucine + 2 L-threonine + 3 L-leucine + L-phenylalanine + L-valine  (cytoplasm)

11561. r_YDR057W_SP_degradation
   27 H2O + 27 ATP + YDR057W_sp => 27 H+ + 27 phosphate + L-methionine + 4 L-alanine + L-glutamine + 27 ADP + L-glycine + 4 L-serine + 4 L-isoleucine + L-proline + L-tyrosine + 3 L-leucine + L-lysine  (cytoplasm)

11562. r_YDR245W_SP_degradation
   27 H2O + 27 ATP + YDR245W_sp => 27 H+ + 27 phosphate + 2 L-glutamate + L-methionine + L-glutamine + 27 ADP + 2 L-aspartate + 2 L-asparagine + 4 L-serine + L-histidine + L-isoleucine + 2 L-proline + 2 L-tyrosine + 2 L-leucine + L-valine  (cytoplasm)

11563. r_YDR292C_SP_degradation
   27 H2O + 27 ATP + YDR292C_sp => 27 H+ + 27 phosphate + L-methionine + L-alanine + 4 L-glutamine + 27 ADP + L-aspartate + L-glycine + L-asparagine + L-cysteine + L-proline + L-threonine + 2 L-tyrosine + 3 L-leucine + 2 L-phenylalanine + 2 L-valine  (cytoplasm)

11564. r_YDR331W_SP_degradation
   28 H2O + 28 ATP + YDR331W_sp => 28 H+ + 28 phosphate + 2 L-methionine + 2 L-alanine + 28 ADP + L-glycine + L-arginine + L-serine + L-histidine + 2 L-isoleucine + 2 L-proline + L-tyrosine + 8 L-leucine + L-phenylalanine  (cytoplasm)

11565. r_YDR434W_SP_degradation
   27 H2O + 27 ATP + YDR434W_sp => 27 H+ + 27 phosphate + L-methionine + 2 L-alanine + 27 ADP + L-glycine + L-arginine + 2 L-asparagine + L-serine + L-cysteine + L-isoleucine + L-tryptophan + L-tyrosine + 3 L-leucine + L-lysine + 3 L-phenylalanine + 2 L-valine  (cytoplasm)

11566. r_YEL002C_SP_degradation
   26 H2O + 26 ATP + YEL002C_sp => 26 H+ + 26 phosphate + L-methionine + L-alanine + L-glutamine + 26 ADP + L-aspartate + L-glycine + L-arginine + L-asparagine + L-cysteine + 2 L-isoleucine + L-threonine + L-tryptophan + 2 L-leucine + 4 L-phenylalanine + 2 L-valine  (cytoplasm)

11567. r_YEL036C_SP_degradation
   27 H2O + 27 ATP + YEL036C_sp => 27 H+ + 27 phosphate + L-methionine + L-alanine + 27 ADP + L-glycine + L-arginine + 3 L-asparagine + 2 L-serine + L-isoleucine + L-proline + 3 L-threonine + L-tyrosine + 2 L-leucine + 2 L-lysine + L-phenylalanine + L-valine  (cytoplasm)

11568. r_YER001W_SP_degradation
   27 H2O + 27 ATP + YER001W_sp => 27 H+ + 27 phosphate + L-methionine + L-alanine + L-glutamine + 27 ADP + 4 L-arginine + L-asparagine + 2 L-serine + L-cysteine + 3 L-isoleucine + L-proline + L-threonine + 4 L-leucine + L-phenylalanine  (cytoplasm)

11569. r_YGL020C_SP_degradation
   27 H2O + 27 ATP + YGL020C_sp => 27 H+ + 27 phosphate + L-methionine + 4 L-alanine + L-glutamine + 27 ADP + L-histidine + 2 L-isoleucine + 2 L-threonine + L-tryptophan + L-tyrosine + L-leucine + L-lysine + 3 L-phenylalanine + 3 L-valine  (cytoplasm)

11570. r_YGL200C_SP_degradation
   26 H2O + 26 ATP + YGL200C_sp => 26 H+ + 26 phosphate + L-methionine + 5 L-alanine + 26 ADP + 3 L-serine + L-cysteine + L-isoleucine + L-threonine + L-leucine + L-lysine + 5 L-phenylalanine + L-valine  (cytoplasm)

11571. r_YGL226C_A_SP_degradation
   27 H2O + 27 ATP + YGL226C_A_sp => 27 H+ + 27 phosphate + 2 L-glutamate + L-methionine + 2 L-glutamine + 27 ADP + 3 L-serine + 2 L-histidine + L-isoleucine + L-proline + L-threonine + 2 L-tyrosine + L-leucine + 2 L-lysine + 3 L-phenylalanine  (cytoplasm)

11572. r_YHR188C_SP_degradation
   24 H2O + 24 ATP + YHR188C_sp => 24 H+ + 24 phosphate + 2 L-methionine + 2 L-alanine + 24 ADP + 2 L-glycine + L-isoleucine + 2 L-threonine + L-tyrosine + 6 L-leucine + 2 L-phenylalanine + L-valine  (cytoplasm)

11573. r_YHR204W_SP_degradation
   26 H2O + 26 ATP + YHR204W_sp => 26 H+ + 26 phosphate + L-methionine + 2 L-alanine + 26 ADP + L-aspartate + 3 L-cysteine + 2 L-histidine + L-tryptophan + 7 L-leucine + 3 L-valine  (cytoplasm)

11574. r_YIL016W_SP_degradation
   27 H2O + 27 ATP + YIL016W_sp => 27 H+ + 27 phosphate + L-glutamate + 2 L-methionine + L-alanine + 27 ADP + L-asparagine + 5 L-serine + 2 L-histidine + 3 L-threonine + L-tryptophan + L-tyrosine + L-leucine + 3 L-lysine  (cytoplasm)

11575. r_YIL039W_SP_degradation
   27 H2O + 27 ATP + YIL039W_sp => 27 H+ + 27 phosphate + L-methionine + 4 L-alanine + 27 ADP + L-arginine + L-asparagine + L-cysteine + L-isoleucine + 2 L-threonine + L-tyrosine + 2 L-leucine + 2 L-lysine + 3 L-phenylalanine + 2 L-valine  (cytoplasm)

11576. r_YIR022W_SP_degradation
   27 H2O + 27 ATP + YIR022W_sp => 27 H+ + 27 phosphate + L-glutamate + L-methionine + 2 L-alanine + L-glutamine + 27 ADP + L-arginine + 2 L-asparagine + L-serine + L-cysteine + L-tyrosine + 5 L-leucine + L-lysine + 3 L-phenylalanine + L-valine  (cytoplasm)

11577. r_YJL002C_SP_degradation
   28 H2O + 28 ATP + YJL002C_sp => 28 H+ + 28 phosphate + L-methionine + L-alanine + L-glutamine + 28 ADP + L-glycine + L-arginine + L-asparagine + 3 L-serine + L-cysteine + L-isoleucine + 2 L-tryptophan + 2 L-leucine + 4 L-phenylalanine + 3 L-valine  (cytoplasm)

11578. r_YJL034W_SP_degradation
   54 H2O + 54 ATP + YJL034W_sp => 54 H+ + 54 phosphate + L-methionine + 2 L-alanine + L-glutamine + 54 ADP + 2 L-glycine + 2 L-arginine + 3 L-asparagine + 5 L-serine + L-histidine + L-isoleucine + 2 L-proline + L-tyrosine + 9 L-leucine + L-lysine + 4 L-phenylalanine + 7 L-valine  (cytoplasm)

11579. r_YJL183W_SP_degradation
   27 H2O + 27 ATP + YJL183W_sp => 27 H+ + 27 phosphate + L-methionine + L-alanine + L-glutamine + 27 ADP + 2 L-glycine + 2 L-arginine + 4 L-serine + L-isoleucine + L-proline + 2 L-threonine + L-tryptophan + L-tyrosine + 3 L-lysine + L-valine  (cytoplasm)

11580. r_YJL186W_SP_degradation
   37 H2O + 37 ATP + YJL186W_sp => 37 H+ + 37 phosphate + L-methionine + L-alanine + L-glutamine + 37 ADP + 2 L-arginine + L-asparagine + 2 L-serine + L-cysteine + L-histidine + 4 L-isoleucine + 5 L-leucine + 3 L-lysine + 2 L-phenylalanine + 5 L-valine  (cytoplasm)

11581. r_YJR010C_A_SP_degradation
   27 H2O + 27 ATP + YJR010C_A_sp => 27 H+ + 27 phosphate + L-glutamate + L-methionine + 3 L-glutamine + 27 ADP + 2 L-aspartate + L-arginine + 2 L-serine + 2 L-isoleucine + 2 L-proline + 2 L-leucine + L-lysine + 2 L-phenylalanine + 2 L-valine  (cytoplasm)

11582. r_YJR075W_SP_degradation
   27 H2O + 27 ATP + YJR075W_sp => 27 H+ + 27 phosphate + 2 L-methionine + 4 L-alanine + 27 ADP + 3 L-arginine + 2 L-serine + 3 L-isoleucine + 2 L-threonine + L-leucine + 2 L-lysine + 2 L-phenylalanine  (cytoplasm)

11583. r_YKL073W_SP_degradation
   26 H2O + 26 ATP + YKL073W_sp => 26 H+ + 26 phosphate + L-methionine + 3 L-alanine + 26 ADP + L-glycine + 2 L-arginine + L-asparagine + L-serine + L-isoleucine + L-threonine + 5 L-leucine + 2 L-phenylalanine + 2 L-valine  (cytoplasm)

11584. r_YKL122C_subunit_degradation
   217 H2O + 217 ATP + YKL122C_subunit => 217 H+ + 217 phosphate + 5 L-glutamate + 2 L-methionine + 10 L-alanine + 6 L-glutamine + 217 ADP + 6 L-aspartate + 7 L-glycine + 5 L-arginine + 16 L-asparagine + 19 L-serine + 2 L-histidine + 11 L-isoleucine + 8 L-proline + 13 L-threonine + 3 L-tyrosine + 9 L-leucine + 32 L-lysine + 4 L-phenylalanine + 10 L-valine  (cytoplasm)

11585. r_YKL154W_SP_degradation
   27 H2O + 27 ATP + YKL154W_sp => 27 H+ + 27 phosphate + L-methionine + 2 L-alanine + 27 ADP + L-glycine + L-asparagine + L-serine + L-cysteine + 5 L-isoleucine + 3 L-threonine + 5 L-leucine + L-valine  (cytoplasm)

11586. r_YLR066W_SP_degradation
   27 H2O + 27 ATP + YLR066W_sp => 27 H+ + 27 phosphate + 2 L-methionine + L-alanine + 3 L-glutamine + 27 ADP + L-glycine + L-arginine + 2 L-asparagine + 3 L-serine + L-isoleucine + 4 L-phenylalanine + 3 L-valine  (cytoplasm)

11587. r_YLR088W_SP_degradation
   27 H2O + 27 ATP + YLR088W_sp => 27 H+ + 27 phosphate + L-glutamate + 2 L-methionine + L-alanine + 27 ADP + L-aspartate + L-glycine + 3 L-arginine + L-histidine + 3 L-isoleucine + L-proline + 4 L-leucine + L-lysine + 2 L-valine  (cytoplasm)

11588. r_YLR207W_SP_degradation
   26 H2O + 26 ATP + YLR207W_sp => 26 H+ + 26 phosphate + L-methionine + 2 L-alanine + 26 ADP + L-arginine + L-asparagine + 2 L-cysteine + 4 L-isoleucine + L-threonine + L-tyrosine + 5 L-leucine + 2 L-valine  (cytoplasm)

11589. r_YLR459W_SP_degradation
   27 H2O + 27 ATP + YLR459W_sp => 27 H+ + 27 phosphate + L-methionine + 4 L-alanine + 27 ADP + L-aspartate + L-glycine + L-arginine + L-asparagine + 2 L-serine + L-cysteine + 2 L-isoleucine + L-threonine + 3 L-leucine + L-lysine + 2 L-valine  (cytoplasm)

11590. r_YML012W_SP_degradation
   26 H2O + 26 ATP + YML012W_sp => 26 H+ + 26 phosphate + L-methionine + L-alanine + 3 L-glutamine + 26 ADP + L-glycine + L-serine + L-isoleucine + 2 L-threonine + L-tryptophan + 5 L-leucine + 4 L-valine  (cytoplasm)

11591. r_YML019W_SP_degradation
   31 H2O + 31 ATP + YML019W_sp => 31 H+ + 31 phosphate + L-methionine + 2 L-alanine + L-glutamine + 31 ADP + 2 L-serine + L-cysteine + L-histidine + 5 L-isoleucine + 2 L-threonine + 2 L-tryptophan + L-tyrosine + L-leucine + 3 L-lysine + 2 L-phenylalanine  (cytoplasm)

11592. r_YML055W_SP_degradation
   27 H2O + 27 ATP + YML055W_sp => 27 H+ + 27 phosphate + 2 L-glutamate + L-methionine + 2 L-alanine + L-glutamine + 27 ADP + L-aspartate + 2 L-asparagine + 3 L-serine + 2 L-isoleucine + 2 L-proline + L-tyrosine + 2 L-leucine + L-lysine + L-valine  (cytoplasm)

11593. r_YML115C_SP_degradation
   27 H2O + 27 ATP + YML115C_sp => 27 H+ + 27 phosphate + 3 L-methionine + L-alanine + 27 ADP + L-aspartate + 2 L-glycine + L-arginine + 3 L-asparagine + 2 L-serine + L-isoleucine + 2 L-leucine + 3 L-lysine + 2 L-phenylalanine  (cytoplasm)

11594. r_YMR149W_SP_degradation
   24 H2O + 24 ATP + YMR149W_sp => 24 H+ + 24 phosphate + L-methionine + 3 L-alanine + L-glutamine + 24 ADP + 2 L-serine + L-cysteine + L-isoleucine + L-threonine + 3 L-leucine + L-lysine + 3 L-phenylalanine + 2 L-valine  (cytoplasm)

11595. r_YMR264W_SP_degradation
   27 H2O + 27 ATP + YMR264W_sp => 27 H+ + 27 phosphate + L-glutamate + L-methionine + 27 ADP + L-aspartate + L-glycine + L-arginine + L-serine + 3 L-isoleucine + L-threonine + 5 L-leucine + 2 L-lysine + 2 L-phenylalanine + 2 L-valine  (cytoplasm)

11596. r_YMR276W_subunit_degradation
   484 H2O + 484 ATP + YMR276W_subunit => 484 H+ + 484 phosphate + 13 L-glutamate + 23 L-methionine + 50 L-alanine + 27 L-glutamine + 484 ADP + 20 L-aspartate + 33 L-glycine + 13 L-arginine + 36 L-asparagine + 32 L-serine + 5 L-histidine + 10 L-isoleucine + 27 L-proline + 18 L-threonine + L-tryptophan + 5 L-tyrosine + 27 L-leucine + 8 L-lysine + 15 L-phenylalanine + 11 L-valine  (cytoplasm)

11597. r_YNR026C_SP_degradation
   27 H2O + 27 ATP + YNR026C_sp => 27 H+ + 27 phosphate + L-methionine + 3 L-alanine + 27 ADP + 2 L-glycine + 2 L-asparagine + L-serine + L-proline + L-threonine + 3 L-tyrosine + L-leucine + 2 L-lysine + 2 L-phenylalanine + 2 L-valine  (cytoplasm)

11598. r_YOL013C_SP_degradation
   27 H2O + 27 ATP + YOL013C_sp => 27 H+ + 27 phosphate + L-glutamate + L-methionine + L-alanine + L-glutamine + 27 ADP + 2 L-arginine + L-asparagine + L-isoleucine + L-proline + 2 L-threonine + L-tyrosine + 3 L-leucine + L-lysine + L-phenylalanine + 4 L-valine  (cytoplasm)

11599. r_YOL031C_SP_degradation
   24 H2O + 24 ATP + YOL031C_sp => 24 H+ + 24 phosphate + L-methionine + 2 L-alanine + 24 ADP + L-arginine + 4 L-serine + 3 L-isoleucine + L-proline + 4 L-leucine + L-lysine + 2 L-valine  (cytoplasm)

11600. r_YOR085W_SP_degradation
   28 H2O + 28 ATP + YOR085W_sp => 28 H+ + 28 phosphate + L-methionine + 2 L-alanine + 28 ADP + L-glycine + L-asparagine + 2 L-serine + L-cysteine + L-histidine + L-proline + L-threonine + L-tryptophan + 4 L-leucine + 3 L-phenylalanine + 3 L-valine  (cytoplasm)

11601. r_YOR254C_SP_degradation
   27 H2O + 27 ATP + YOR254C_sp => 27 H+ + 27 phosphate + 3 L-glutamate + L-methionine + L-alanine + 27 ADP + L-aspartate + L-glycine + L-asparagine + 2 L-serine + L-isoleucine + 2 L-proline + 3 L-threonine + L-tryptophan + 2 L-tyrosine + L-leucine + L-phenylalanine  (cytoplasm)

11602. r_YPL050C_SP_degradation
   27 H2O + 27 ATP + YPL050C_sp => 27 H+ + 27 phosphate + L-methionine + 27 ADP + 2 L-arginine + 2 L-asparagine + 3 L-serine + L-isoleucine + 2 L-proline + L-tryptophan + L-tyrosine + 4 L-leucine + L-lysine + L-phenylalanine + 2 L-valine  (cytoplasm)

11603. r_YPL210C_SP_degradation
   27 H2O + 27 ATP + YPL210C_sp => 27 H+ + 27 phosphate + L-glutamate + L-methionine + L-alanine + 3 L-glutamine + 27 ADP + 2 L-aspartate + 3 L-asparagine + 2 L-serine + L-isoleucine + L-threonine + 5 L-leucine + L-lysine  (cytoplasm)

11604. r_YPL218W_SP_degradation
   27 H2O + 27 ATP + YPL218W_sp => 27 H+ + 27 phosphate + L-methionine + 2 L-alanine + 27 ADP + 2 L-aspartate + 3 L-glycine + L-arginine + L-asparagine + L-serine + L-isoleucine + 3 L-tryptophan + 3 L-leucine + 2 L-phenylalanine + L-valine  (cytoplasm)

11605. r_YPL243W_subunit_degradation
   778 H2O + 778 ATP + YPL243W_subunit => 778 H+ + 778 phosphate + 45 L-glutamate + 8 L-methionine + 33 L-alanine + 28 L-glutamine + 778 ADP + 34 L-aspartate + 20 L-glycine + 26 L-arginine + 41 L-asparagine + 43 L-serine + 4 L-cysteine + 11 L-histidine + 38 L-isoleucine + 15 L-proline + 35 L-threonine + 4 L-tryptophan + 26 L-tyrosine + 83 L-leucine + 61 L-lysine + 19 L-phenylalanine + 26 L-valine  (cytoplasm)

11606. r_YPR037C_SP_degradation
   27 H2O + 27 ATP + YPR037C_sp => 27 H+ + 27 phosphate + L-methionine + 3 L-alanine + L-glutamine + 27 ADP + 2 L-glycine + 2 L-arginine + L-serine + L-histidine + 5 L-isoleucine + L-leucine + 2 L-lysine + 2 L-valine  (cytoplasm)

11607. YAL025C folding into n (YAL025C_folding_n)
   YAL025C_peptide => YAL025C_folding  (nucleus)

11608. Mach_Ribosome_Assembly_Factors_complex_formation
   YAL005C_folding [cytoplasm] + YBR247C_folding [nucleus] + YCL031C_folding [nucleus] + YCL059C_folding [nucleus] + YCR057C_folding [nucleus] + YEL026W_folding [nucleus] + YER082C_folding [nucleus] + YER127W_folding [nucleus] + YHR148W_folding [nucleus] + YHR196W_folding [nucleus] + YIL035C_folding [cytoplasm] + YKL143W_folding [cytoplasm] + YKR060W_folding [nucleus] + YDL014W_folding [nucleus] + YDL148C_folding [nucleus] + YDL153C_folding [nucleus] + YDL213C_folding [nucleus] + YDR324C_folding [nucleus] + YDR339C_folding [nucleus] + YDR449C_folding [nucleus] + YGL120C_folding [nucleus] + YGR090W_folding [nucleus] + YGR128C_folding [nucleus] + YJL010C_folding [nucleus] + YJL069C_folding [nucleus] + YJL109C_folding [nucleus] + YJR002W_folding [nucleus] + YLL011W_folding [nucleus] + YLR129W_folding [nucleus] + YLR186W_folding [nucleus] + YLR197W_folding [nucleus] + YLR222C_folding [nucleus] + YLR409C_folding [nucleus] + YLR430W_folding [nucleus] + YML093W_folding [nucleus] + YMR093W_folding [nucleus] + YMR128W_folding [nucleus] + YMR229C_folding [nucleus] + YMR290C_folding [nucleus] + YNL075W_folding [nucleus] + YOL010W_folding [nucleus] + YOR004W_folding [mitochondrion] + YOR078W_folding [nucleus] + YOR310C_folding [nucleus] + YPL126W_folding [nucleus] + YPL217C_folding [cytoplasm] + YPR137W_folding [nucleus] + YPR144C_folding [nucleus] + YAL025C_folding [nucleus] + YBR267W_folding [cytoplasm] + YCL054W_folding [nucleus] + YCR072C_folding [nucleus] + YER002W_folding [nucleus] + YER006W_folding [nucleus] + YER126C_folding [nucleus] + YHR052W_folding [nucleus] + YHR066W_folding [nucleus] + YHR088W_folding [nucleus] + YHR170W_folding [cytoplasm] + YIR012W_folding [cytoplasm] + YIR026C_folding [nucleus] + YKL009W_folding [nucleus] + YKL082C_folding [nucleus] + YKL172W_folding [nucleus] + YKL186C_folding [nucleus] + YKR081C_folding [nucleus] + YDR087C_folding [nucleus] + YDR101C_folding [cytoplasm] + YDR312W_folding [nucleus] + YGL029W_folding [nucleus] + YGL099W_folding [cytoplasm] + YGL111W_folding [nucleus] + YGL173C_folding [cytoplasm] + YGR103W_folding [nucleus] + YGR245C_folding [nucleus] + YJL050W_folding [nucleus] + YLR002C_folding [nucleus] + YLR009W_folding [cytoplasm] + YLR074C_folding [cytoplasm] + YLR106C_folding [nucleus] + YLR175W_folding [nucleus] + YLR387C_folding [cytoplasm] + YLR449W_folding [nucleus] + YML074C_folding [nucleus] + YMR049C_folding [nucleus] + YNL002C_folding [nucleus] + YNL061W_folding [nucleus] + YNL110C_folding [cytoplasm] + YNR053C_folding [nucleus] + YOL077C_folding [nucleus] + YOR272W_folding [nucleus] + YOR294W_folding [nucleus] + YPL093W_folding [nucleus] + YPL146C_folding [nucleus] + YPL169C_folding [cytoplasm] + YPL211W_folding [cytoplasm] + YPR016C_folding [cytoplasm] + YPR143W_folding [nucleus] + YBL004W_folding [cytoplasm] + YEL055C_folding [nucleus] + YHR065C_folding [nucleus] + YHR169W_folding [nucleus] + YIL091C_folding [nucleus] + YKL078W_folding [nucleus] + YKL099C_folding [nucleus] + YDR021W_folding [nucleus] + YDR365C_folding [nucleus] + YGL019W_folding [cytoplasm] + YGL171W_folding [nucleus] + YGR081C_folding [nucleus] + YGR159C_folding [nucleus] + YGR251W_folding [nucleus] + YGR280C_folding [nucleus] + YJL033W_folding [nucleus] + YLR068W_folding [nucleus] + YLR336C_folding [nucleus] + YNL224C_folding [cytoplasm] + YNR054C_folding [nucleus] + YOR039W_folding [cytoplasm] + YOR061W_folding [cytoplasm] + YOR287C_folding [nucleus] + YPR112C_folding [nucleus] + YBR142W_folding [nucleus] + YHR085W_folding [nucleus] + YHR197W_folding [nucleus] + YKL014C_folding [nucleus] + YKL021C_folding [nucleus] + YKR024C_folding [nucleus] + YFL002C_folding [nucleus] + YFR001W_folding [nucleus] + YDL031W_folding [nucleus] + YDR060W_folding [nucleus] + YDR412W_folding [nucleus] + YDR496C_folding [nucleus] + YGL078C_folding [nucleus] + YGL246C_folding [nucleus] + YGR276C_folding [nucleus] + YJL122W_folding [cytoplasm] + YJR041C_folding [nucleus] + YLL008W_folding [nucleus] + YLL024C_folding [extracellular] + YLL034C_folding [nucleus] + YLR022C_folding [cytoplasm] + YLR059C_folding [mitochondrion] + YLR221C_folding [nucleus] + YLR276C_folding [nucleus] + YLR397C_folding [cytoplasm] + YMR285C_folding [cytoplasm] + YNL112W_folding [cytoplasm] + YNL163C_folding [cytoplasm] + YNL182C_folding [nucleus] + YNL227C_folding [nucleus] + YNR038W_folding [nucleus] + YOL041C_folding [nucleus] + YOL144W_folding [nucleus] + YOR048C_folding [nucleus] + YOR206W_folding [nucleus] + YPL012W_folding [cytoplasm] + YPL043W_folding [nucleus] => Mach_Ribosome_Assembly_Factors_complex [cytoplasm]

11609. YAL025C Misfolding (YAL025C_misfold_n)
   YAL025C_folding => YAL025C_misfolding  (nucleus)

11610. YAL025C Misfolding (YAL025C_degradation_misfolding_n)
   YAL025C_misfolding => YAL025C_subunit  (nucleus)

11611. YBR142W folding into n (YBR142W_folding_n)
   YBR142W_peptide => YBR142W_folding  (nucleus)

11612. YBR142W Misfolding (YBR142W_misfold_n)
   YBR142W_folding => YBR142W_misfolding  (nucleus)

11613. YBR142W Misfolding (YBR142W_degradation_misfolding_n)
   YBR142W_misfolding => YBR142W_subunit  (nucleus)

11614. YBR247C folding into n (YBR247C_folding_n)
   YBR247C_peptide => YBR247C_folding  (nucleus)

11615. YBR247C Misfolding (YBR247C_misfold_n)
   YBR247C_folding => YBR247C_misfolding  (nucleus)

11616. YBR247C Misfolding (YBR247C_degradation_misfolding_n)
   YBR247C_misfolding => YBR247C_subunit  (nucleus)

11617. YCL031C folding into n (YCL031C_folding_n)
   YCL031C_peptide => YCL031C_folding  (nucleus)

11618. YCL031C Misfolding (YCL031C_misfold_n)
   YCL031C_folding => YCL031C_misfolding  (nucleus)

11619. YCL031C Misfolding (YCL031C_degradation_misfolding_n)
   YCL031C_misfolding => YCL031C_subunit  (nucleus)

11620. YCL054W folding into n (YCL054W_folding_n)
   YCL054W_peptide => YCL054W_folding  (nucleus)

11621. YCL054W Misfolding (YCL054W_misfold_n)
   YCL054W_folding => YCL054W_misfolding  (nucleus)

11622. YCL054W Misfolding (YCL054W_degradation_misfolding_n)
   YCL054W_misfolding => YCL054W_subunit  (nucleus)

11623. YCL059C folding into n (YCL059C_folding_n)
   YCL059C_peptide => YCL059C_folding  (nucleus)

11624. YCL059C Misfolding (YCL059C_misfold_n)
   YCL059C_folding => YCL059C_misfolding  (nucleus)

11625. YCL059C Misfolding (YCL059C_degradation_misfolding_n)
   YCL059C_misfolding => YCL059C_subunit  (nucleus)

11626. YCR057C folding into n (YCR057C_folding_n)
   YCR057C_peptide => YCR057C_folding  (nucleus)

11627. YCR057C Misfolding (YCR057C_misfold_n)
   YCR057C_folding => YCR057C_misfolding  (nucleus)

11628. YCR057C Misfolding (YCR057C_degradation_misfolding_n)
   YCR057C_misfolding => YCR057C_subunit  (nucleus)

11629. YCR072C folding into n (YCR072C_folding_n)
   YCR072C_peptide => YCR072C_folding  (nucleus)

11630. YCR072C Misfolding (YCR072C_misfold_n)
   YCR072C_folding => YCR072C_misfolding  (nucleus)

11631. YCR072C Misfolding (YCR072C_degradation_misfolding_n)
   YCR072C_misfolding => YCR072C_subunit  (nucleus)

11632. YDL014W folding into n (YDL014W_folding_n)
   YDL014W_peptide => YDL014W_folding  (nucleus)

11633. YDL014W Misfolding (YDL014W_misfold_n)
   YDL014W_folding => YDL014W_misfolding  (nucleus)

11634. YDL014W Misfolding (YDL014W_degradation_misfolding_n)
   YDL014W_misfolding => YDL014W_subunit  (nucleus)

11635. YDL031W folding into n (YDL031W_folding_n)
   YDL031W_peptide => YDL031W_folding  (nucleus)

11636. YDL031W Misfolding (YDL031W_misfold_n)
   YDL031W_folding => YDL031W_misfolding  (nucleus)

11637. YDL031W Misfolding (YDL031W_degradation_misfolding_n)
   YDL031W_misfolding => YDL031W_subunit  (nucleus)

11638. YDL148C folding into n (YDL148C_folding_n)
   YDL148C_peptide => YDL148C_folding  (nucleus)

11639. YDL148C Misfolding (YDL148C_misfold_n)
   YDL148C_folding => YDL148C_misfolding  (nucleus)

11640. YDL148C Misfolding (YDL148C_degradation_misfolding_n)
   YDL148C_misfolding => YDL148C_subunit  (nucleus)

11641. YDL153C folding into n (YDL153C_folding_n)
   YDL153C_peptide => YDL153C_folding  (nucleus)

11642. YDL153C Misfolding (YDL153C_misfold_n)
   YDL153C_folding => YDL153C_misfolding  (nucleus)

11643. YDL153C Misfolding (YDL153C_degradation_misfolding_n)
   YDL153C_misfolding => YDL153C_subunit  (nucleus)

11644. YDL213C folding into n (YDL213C_folding_n)
   YDL213C_peptide => YDL213C_folding  (nucleus)

11645. YDL213C Misfolding (YDL213C_misfold_n)
   YDL213C_folding => YDL213C_misfolding  (nucleus)

11646. YDL213C Misfolding (YDL213C_degradation_misfolding_n)
   YDL213C_misfolding => YDL213C_subunit  (nucleus)

11647. YDR021W folding into n (YDR021W_folding_n)
   YDR021W_peptide => YDR021W_folding  (nucleus)

11648. YDR021W Misfolding (YDR021W_misfold_n)
   YDR021W_folding => YDR021W_misfolding  (nucleus)

11649. YDR021W Misfolding (YDR021W_degradation_misfolding_n)
   YDR021W_misfolding => YDR021W_subunit  (nucleus)

11650. YDR060W folding into n (YDR060W_folding_n)
   YDR060W_peptide => YDR060W_folding  (nucleus)

11651. YDR060W Misfolding (YDR060W_misfold_n)
   YDR060W_folding => YDR060W_misfolding  (nucleus)

11652. YDR060W Misfolding (YDR060W_degradation_misfolding_n)
   YDR060W_misfolding => YDR060W_subunit  (nucleus)

11653. YDR087C folding into n (YDR087C_folding_n)
   YDR087C_peptide => YDR087C_folding  (nucleus)

11654. YDR087C Misfolding (YDR087C_misfold_n)
   YDR087C_folding => YDR087C_misfolding  (nucleus)

11655. YDR087C Misfolding (YDR087C_degradation_misfolding_n)
   YDR087C_misfolding => YDR087C_subunit  (nucleus)

11656. YDR312W folding into n (YDR312W_folding_n)
   YDR312W_peptide => YDR312W_folding  (nucleus)

11657. YDR312W Misfolding (YDR312W_misfold_n)
   YDR312W_folding => YDR312W_misfolding  (nucleus)

11658. YDR312W Misfolding (YDR312W_degradation_misfolding_n)
   YDR312W_misfolding => YDR312W_subunit  (nucleus)

11659. YDR324C folding into n (YDR324C_folding_n)
   YDR324C_peptide => YDR324C_folding  (nucleus)

11660. YDR324C Misfolding (YDR324C_misfold_n)
   YDR324C_folding => YDR324C_misfolding  (nucleus)

11661. YDR324C Misfolding (YDR324C_degradation_misfolding_n)
   YDR324C_misfolding => YDR324C_subunit  (nucleus)

11662. YDR339C folding into n (YDR339C_folding_n)
   YDR339C_peptide => YDR339C_folding  (nucleus)

11663. YDR339C Misfolding (YDR339C_misfold_n)
   YDR339C_folding => YDR339C_misfolding  (nucleus)

11664. YDR339C Misfolding (YDR339C_degradation_misfolding_n)
   YDR339C_misfolding => YDR339C_subunit  (nucleus)

11665. YDR365C folding into n (YDR365C_folding_n)
   YDR365C_peptide => YDR365C_folding  (nucleus)

11666. YDR365C Misfolding (YDR365C_misfold_n)
   YDR365C_folding => YDR365C_misfolding  (nucleus)

11667. YDR365C Misfolding (YDR365C_degradation_misfolding_n)
   YDR365C_misfolding => YDR365C_subunit  (nucleus)

11668. YDR412W folding into n (YDR412W_folding_n)
   YDR412W_peptide => YDR412W_folding  (nucleus)

11669. YDR412W Misfolding (YDR412W_misfold_n)
   YDR412W_folding => YDR412W_misfolding  (nucleus)

11670. YDR412W Misfolding (YDR412W_degradation_misfolding_n)
   YDR412W_misfolding => YDR412W_subunit  (nucleus)

11671. YDR449C folding into n (YDR449C_folding_n)
   YDR449C_peptide => YDR449C_folding  (nucleus)

11672. YDR449C Misfolding (YDR449C_misfold_n)
   YDR449C_folding => YDR449C_misfolding  (nucleus)

11673. YDR449C Misfolding (YDR449C_degradation_misfolding_n)
   YDR449C_misfolding => YDR449C_subunit  (nucleus)

11674. YDR496C folding into n (YDR496C_folding_n)
   YDR496C_peptide => YDR496C_folding  (nucleus)

11675. YDR496C Misfolding (YDR496C_misfold_n)
   YDR496C_folding => YDR496C_misfolding  (nucleus)

11676. YDR496C Misfolding (YDR496C_degradation_misfolding_n)
   YDR496C_misfolding => YDR496C_subunit  (nucleus)

11677. YEL026W folding into n (YEL026W_folding_n)
   YEL026W_peptide => YEL026W_folding  (nucleus)

11678. YEL026W Misfolding (YEL026W_misfold_n)
   YEL026W_folding => YEL026W_misfolding  (nucleus)

11679. YEL026W Misfolding (YEL026W_degradation_misfolding_n)
   YEL026W_misfolding => YEL026W_subunit  (nucleus)

11680. YEL055C folding into n (YEL055C_folding_n)
   YEL055C_peptide => YEL055C_folding  (nucleus)

11681. YEL055C Misfolding (YEL055C_misfold_n)
   YEL055C_folding => YEL055C_misfolding  (nucleus)

11682. YEL055C Misfolding (YEL055C_degradation_misfolding_n)
   YEL055C_misfolding => YEL055C_subunit  (nucleus)

11683. YER002W folding into n (YER002W_folding_n)
   YER002W_peptide => YER002W_folding  (nucleus)

11684. YER002W Misfolding (YER002W_misfold_n)
   YER002W_folding => YER002W_misfolding  (nucleus)

11685. YER002W Misfolding (YER002W_degradation_misfolding_n)
   YER002W_misfolding => YER002W_subunit  (nucleus)

11686. YER006W folding into n (YER006W_folding_n)
   YER006W_peptide => YER006W_folding  (nucleus)

11687. YER006W Misfolding (YER006W_misfold_n)
   YER006W_folding => YER006W_misfolding  (nucleus)

11688. YER006W Misfolding (YER006W_degradation_misfolding_n)
   YER006W_misfolding => YER006W_subunit  (nucleus)

11689. YER082C folding into n (YER082C_folding_n)
   YER082C_peptide => YER082C_folding  (nucleus)

11690. YER082C Misfolding (YER082C_misfold_n)
   YER082C_folding => YER082C_misfolding  (nucleus)

11691. YER082C Misfolding (YER082C_degradation_misfolding_n)
   YER082C_misfolding => YER082C_subunit  (nucleus)

11692. YER126C folding into n (YER126C_folding_n)
   YER126C_peptide => YER126C_folding  (nucleus)

11693. YER126C Misfolding (YER126C_misfold_n)
   YER126C_folding => YER126C_misfolding  (nucleus)

11694. YER126C Misfolding (YER126C_degradation_misfolding_n)
   YER126C_misfolding => YER126C_subunit  (nucleus)

11695. YER127W folding into n (YER127W_folding_n)
   YER127W_peptide => YER127W_folding  (nucleus)

11696. YER127W Misfolding (YER127W_misfold_n)
   YER127W_folding => YER127W_misfolding  (nucleus)

11697. YER127W Misfolding (YER127W_degradation_misfolding_n)
   YER127W_misfolding => YER127W_subunit  (nucleus)

11698. YFL002C folding into n (YFL002C_folding_n)
   YFL002C_peptide => YFL002C_folding  (nucleus)

11699. YFL002C Misfolding (YFL002C_misfold_n)
   YFL002C_folding => YFL002C_misfolding  (nucleus)

11700. YFL002C Misfolding (YFL002C_degradation_misfolding_n)
   YFL002C_misfolding => YFL002C_subunit  (nucleus)

11701. YFR001W folding into n (YFR001W_folding_n)
   YFR001W_peptide => YFR001W_folding  (nucleus)

11702. YFR001W Misfolding (YFR001W_misfold_n)
   YFR001W_folding => YFR001W_misfolding  (nucleus)

11703. YFR001W Misfolding (YFR001W_degradation_misfolding_n)
   YFR001W_misfolding => YFR001W_subunit  (nucleus)

11704. YGL029W folding into n (YGL029W_folding_n)
   YGL029W_peptide => YGL029W_folding  (nucleus)

11705. YGL029W Misfolding (YGL029W_misfold_n)
   YGL029W_folding => YGL029W_misfolding  (nucleus)

11706. YGL029W Misfolding (YGL029W_degradation_misfolding_n)
   YGL029W_misfolding => YGL029W_subunit  (nucleus)

11707. YGL078C folding into n (YGL078C_folding_n)
   YGL078C_peptide => YGL078C_folding  (nucleus)

11708. YGL078C Misfolding (YGL078C_misfold_n)
   YGL078C_folding => YGL078C_misfolding  (nucleus)

11709. YGL078C Misfolding (YGL078C_degradation_misfolding_n)
   YGL078C_misfolding => YGL078C_subunit  (nucleus)

11710. YGL111W folding into n (YGL111W_folding_n)
   YGL111W_peptide => YGL111W_folding  (nucleus)

11711. YGL111W Misfolding (YGL111W_misfold_n)
   YGL111W_folding => YGL111W_misfolding  (nucleus)

11712. YGL111W Misfolding (YGL111W_degradation_misfolding_n)
   YGL111W_misfolding => YGL111W_subunit  (nucleus)

11713. YGL120C folding into n (YGL120C_folding_n)
   YGL120C_peptide => YGL120C_folding  (nucleus)

11714. YGL120C Misfolding (YGL120C_misfold_n)
   YGL120C_folding => YGL120C_misfolding  (nucleus)

11715. YGL120C Misfolding (YGL120C_degradation_misfolding_n)
   YGL120C_misfolding => YGL120C_subunit  (nucleus)

11716. YGL171W folding into n (YGL171W_folding_n)
   YGL171W_peptide => YGL171W_folding  (nucleus)

11717. YGL171W Misfolding (YGL171W_misfold_n)
   YGL171W_folding => YGL171W_misfolding  (nucleus)

11718. YGL171W Misfolding (YGL171W_degradation_misfolding_n)
   YGL171W_misfolding => YGL171W_subunit  (nucleus)

11719. YGL246C folding into n (YGL246C_folding_n)
   YGL246C_peptide => YGL246C_folding  (nucleus)

11720. YGL246C Misfolding (YGL246C_misfold_n)
   YGL246C_folding => YGL246C_misfolding  (nucleus)

11721. YGL246C Misfolding (YGL246C_degradation_misfolding_n)
   YGL246C_misfolding => YGL246C_subunit  (nucleus)

11722. YGR081C folding into n (YGR081C_folding_n)
   YGR081C_peptide => YGR081C_folding  (nucleus)

11723. YGR081C Misfolding (YGR081C_misfold_n)
   YGR081C_folding => YGR081C_misfolding  (nucleus)

11724. YGR081C Misfolding (YGR081C_degradation_misfolding_n)
   YGR081C_misfolding => YGR081C_subunit  (nucleus)

11725. YGR090W folding into n (YGR090W_folding_n)
   YGR090W_peptide => YGR090W_folding  (nucleus)

11726. YGR090W Misfolding (YGR090W_misfold_n)
   YGR090W_folding => YGR090W_misfolding  (nucleus)

11727. YGR090W Misfolding (YGR090W_degradation_misfolding_n)
   YGR090W_misfolding => YGR090W_subunit  (nucleus)

11728. YGR103W folding into n (YGR103W_folding_n)
   YGR103W_peptide => YGR103W_folding  (nucleus)

11729. YGR103W Misfolding (YGR103W_misfold_n)
   YGR103W_folding => YGR103W_misfolding  (nucleus)

11730. YGR103W Misfolding (YGR103W_degradation_misfolding_n)
   YGR103W_misfolding => YGR103W_subunit  (nucleus)

11731. YGR128C folding into n (YGR128C_folding_n)
   YGR128C_peptide => YGR128C_folding  (nucleus)

11732. YGR128C Misfolding (YGR128C_misfold_n)
   YGR128C_folding => YGR128C_misfolding  (nucleus)

11733. YGR128C Misfolding (YGR128C_degradation_misfolding_n)
   YGR128C_misfolding => YGR128C_subunit  (nucleus)

11734. YGR159C folding into n (YGR159C_folding_n)
   YGR159C_peptide => YGR159C_folding  (nucleus)

11735. YGR159C Misfolding (YGR159C_misfold_n)
   YGR159C_folding => YGR159C_misfolding  (nucleus)

11736. YGR159C Misfolding (YGR159C_degradation_misfolding_n)
   YGR159C_misfolding => YGR159C_subunit  (nucleus)

11737. YGR245C folding into n (YGR245C_folding_n)
   YGR245C_peptide => YGR245C_folding  (nucleus)

11738. YGR245C Misfolding (YGR245C_misfold_n)
   YGR245C_folding => YGR245C_misfolding  (nucleus)

11739. YGR245C Misfolding (YGR245C_degradation_misfolding_n)
   YGR245C_misfolding => YGR245C_subunit  (nucleus)

11740. YGR251W folding into n (YGR251W_folding_n)
   YGR251W_peptide => YGR251W_folding  (nucleus)

11741. YGR251W Misfolding (YGR251W_misfold_n)
   YGR251W_folding => YGR251W_misfolding  (nucleus)

11742. YGR251W Misfolding (YGR251W_degradation_misfolding_n)
   YGR251W_misfolding => YGR251W_subunit  (nucleus)

11743. YGR276C folding into n (YGR276C_folding_n)
   YGR276C_peptide => YGR276C_folding  (nucleus)

11744. YGR276C Misfolding (YGR276C_misfold_n)
   YGR276C_folding => YGR276C_misfolding  (nucleus)

11745. YGR276C Misfolding (YGR276C_degradation_misfolding_n)
   YGR276C_misfolding => YGR276C_subunit  (nucleus)

11746. YGR280C folding into n (YGR280C_folding_n)
   YGR280C_peptide => YGR280C_folding  (nucleus)

11747. YGR280C Misfolding (YGR280C_misfold_n)
   YGR280C_folding => YGR280C_misfolding  (nucleus)

11748. YGR280C Misfolding (YGR280C_degradation_misfolding_n)
   YGR280C_misfolding => YGR280C_subunit  (nucleus)

11749. YHR052W folding into n (YHR052W_folding_n)
   YHR052W_peptide => YHR052W_folding  (nucleus)

11750. YHR052W Misfolding (YHR052W_misfold_n)
   YHR052W_folding => YHR052W_misfolding  (nucleus)

11751. YHR052W Misfolding (YHR052W_degradation_misfolding_n)
   YHR052W_misfolding => YHR052W_subunit  (nucleus)

11752. YHR065C folding into n (YHR065C_folding_n)
   YHR065C_peptide => YHR065C_folding  (nucleus)

11753. YHR065C Misfolding (YHR065C_misfold_n)
   YHR065C_folding => YHR065C_misfolding  (nucleus)

11754. YHR065C Misfolding (YHR065C_degradation_misfolding_n)
   YHR065C_misfolding => YHR065C_subunit  (nucleus)

11755. YHR066W folding into n (YHR066W_folding_n)
   YHR066W_peptide => YHR066W_folding  (nucleus)

11756. YHR066W Misfolding (YHR066W_misfold_n)
   YHR066W_folding => YHR066W_misfolding  (nucleus)

11757. YHR066W Misfolding (YHR066W_degradation_misfolding_n)
   YHR066W_misfolding => YHR066W_subunit  (nucleus)